SRR9206443.asm1 (Gibbons-Lab/2021_microbiome_course_data): Tyrosine, Tryptophan, and Phenylalanine Metabolism
Organism: an organism or community that the file does not name
21 reactions and 28 genes.
The model file names no subsystems; reactions are grouped by the subsystem or pathway that their identifiers have in BiGG, VMH, KEGG or MetaCyc, so a group may be only a fragment of its pathway.

1. 3-deoxy-D-arabino-heptulosonate 7-phosphate synthetase (DDPA), EC 2.5.1.54
   D-Erythrose 4-phosphate + H2O + Phosphoenolpyruvate => 2-Dehydro-3-deoxy-D-arabino-heptonate 7-phosphate + Phosphate  (cytosol)
   Genes: k141_171_14
   Rhea 14717, 14718; KEGG R01826; MetaNetX MNXR97218

2. 3-dehydroquinate synthase (DHQS), EC 4.2.3.4
   2-Dehydro-3-deoxy-D-arabino-heptonate 7-phosphate => 3-Dehydroquinate + Phosphate  (cytosol)
   Genes: k141_164_83 or k141_194_30
   Rhea 21968, 21969; KEGG R03083; MetaNetX MNXR97447

3. 3-dehydroquinate dehydratase, irreversible (DHQTi), EC 4.2.1.10
   3-Dehydroquinate => 3-Dehydroshikimate + H2O  (cytosol)
   Genes: k141_142_83 or k141_194_30 or k141_3_6
   Rhea 21096, 21097; KEGG R03084; MetaNetX MNXR97449

4. Shikimate dehydrogenase (SHK3Dr), EC 1.1.1.25, 1.1.1.282
   3-Dehydroshikimate + H+ + NADPH <=> NADP+ + Shikimate  (cytosol)
   Genes: k141_194_30 or k141_35_20
   Rhea 17737, 17738; KEGG R02413; MetaNetX MNXR104378

5. Shikimate kinase (SHKK), EC 2.7.1.71
   ATP + Shikimate => ADP + H+ + Shikimate 5-phosphate  (cytosol)
   Genes: k141_164_83 or k141_18_19 or k141_194_30
   Rhea 13121, 13122; KEGG R02412; MetaNetX MNXR104379

6. 3-phosphoshikimate 1-carboxyvinyltransferase (PSCVT), EC 2.5.1.19
   Phosphoenolpyruvate + Shikimate 5-phosphate <=> 5-O-(1-Carboxyvinyl)-3-phosphoshikimate + Phosphate  (cytosol)
   Genes: k141_194_30
   Rhea 21256, 21257; KEGG R03460; MetaNetX MNXR103226

7. Chorismate synthase (CHORS), EC 4.2.3.5
   5-O-(1-Carboxyvinyl)-3-phosphoshikimate => Chorismate + Phosphate  (cytosol)
   Genes: k141_180_22
   Rhea 21020, 21021; KEGG R01714; MetaNetX MNXR96709

8. Anthranilate synthase (ANS), EC 4.1.3.27
   Chorismate + L-Glutamine => Anthranilate + L-Glutamate + H+ + Pyruvate  (cytosol)
   Genes: k141_158_7 or k141_158_8 or (k141_158_7 and k141_158_8) or (k141_158_7 and k141_158_9)
   Rhea 21732, 21733; KEGG R00986; MetaNetX MNXR95843

9. Anthranilate phosphoribosyltransferase (ANPRT), EC 2.4.2.18
   Anthranilate + 5-Phospho-alpha-D-ribose 1-diphosphate => Diphosphate + N-(5-Phospho-D-ribosyl)anthranilate  (cytosol)
   Genes: k141_158_7 or k141_158_8 or k141_158_9
   Rhea 11768, 11769; KEGG R01073; MetaNetX MNXR95842

10. Phosphoribosylanthranilate isomerase (irreversible) (PRAIi), EC 5.3.1.24
   N-(5-Phospho-D-ribosyl)anthranilate => 1-(2-Carboxyphenylamino)-1-deoxy-D-ribulose 5-phosphate  (cytosol)
   Genes: k141_152_23 or k141_158_10 or k141_158_11
   Rhea 21540, 21541; KEGG R03509; MetaNetX MNXR103156

11. Indole-3-glycerol-phosphate synthase (IGPS), EC 4.1.1.48
   1-(2-Carboxyphenylamino)-1-deoxy-D-ribulose 5-phosphate + H+ => C'-(3-Indolyl)-glycerol 3-phosphate + CO2 + H2O  (cytosol)
   Genes: k141_158_10 or k141_158_8
   Rhea 23476, 23477; KEGG R03508; MetaNetX MNXR100814

12. Tryptophan synthase (indoleglycerol phosphate) (TRPS1), EC 4.2.1.20
   C'-(3-Indolyl)-glycerol 3-phosphate + L-Serine => Glyceraldehyde 3-phosphate + H2O + L-Tryptophan  (cytosol)
   Genes: k141_158_12 or k141_158_6 or (k141_109_58 and k141_158_12) or (k141_158_12 and k141_158_6) or (k141_109_58 and k141_158_12 and k141_158_6)
   Rhea 10532, 10533; KEGG R02722; MetaNetX MNXR104343

13. Tryptophanase (L-tryptophan) (TRPAS2), EC 4.1.99.1
   H2O + L-Tryptophan <=> Indole + Ammonium + Pyruvate  (cytosol)
   Genes: k141_71_17
   Rhea 19553, 19554; KEGG R00673; MetaNetX MNXR104941

14. Tryptophan synthase (indole) (TRPS2), EC 4.2.1.122, 4.2.1.20
   Indole + L-Serine => H2O + L-Tryptophan  (cytosol)
   Genes: k141_109_58 or k141_158_6 or (k141_158_12 and k141_158_6)
   Rhea 26434, 26435; KEGG R00674; MetaNetX MNXR104946

15. Tryptophan synthase (indoleglycerol phosphate) (TRPS3), EC 4.1.2.8, 4.2.1.20
   C'-(3-Indolyl)-glycerol 3-phosphate => Glyceraldehyde 3-phosphate + Indole  (cytosol)
   Genes: k141_158_12 or k141_158_6 or (k141_158_12 and k141_158_6)
   Rhea 14081, 14082; KEGG R02340; MetaNetX MNXR99889

16. Phenylalanine transaminase (PHETA1), EC 2.6.1.1, 2.6.1.5, 2.6.1.57, 2.6.1.9
   2-Oxoglutarate + L-Phenylalanine <=> L-Glutamate + Phenylpyruvate  (cytosol)
   Genes: k141_123_14 or k141_125_73 or k141_135_10 or k141_171_13 or k141_18_37 or k141_5_7 or k141_71_1 or k141_89_62
   Rhea 25152, 25153; KEGG R00694; MetaNetX MNXR126234

17. Tyrosine transaminase (TYRTA), EC 2.6.1.1, 2.6.1.5, 2.6.1.57, 2.6.1.9
   2-Oxoglutarate + L-Tyrosine <=> 3-(4-Hydroxyphenyl)pyruvate + L-Glutamate  (cytosol)
   Genes: k141_123_14 or k141_125_73 or k141_135_10 or k141_171_13 or k141_18_37 or k141_5_7 or k141_71_1 or k141_89_62
   Rhea 15093, 15094; KEGG R00734; MetaNetX MNXR105000

18. Tyrosine transaminase  irreversible (TYRTAi), EC 2.6.1.1, 2.6.1.5, 2.6.1.57, 2.6.1.9
   3-(4-Hydroxyphenyl)pyruvate + L-Glutamate => 2-Oxoglutarate + L-Tyrosine  (cytosol)
   Genes: k141_5_7 or k141_89_62
   Rhea 15093, 15094; KEGG R00734; MetaNetX MNXR105000

19. Chorismate mutase (CHORM), EC 5.4.99.5
   Chorismate => Prephenate  (cytosol)
   Genes: k141_171_12 or k141_171_14 or k141_171_15
   Rhea 13897, 13898; KEGG R01715; MetaNetX MNXR96708

20. Prephenate dehydrogenase (PPND), EC 1.3.1.12
   NAD+ + Prephenate => 3-(4-Hydroxyphenyl)pyruvate + CO2 + NADH  (cytosol)
   Genes: k141_171_15
   Rhea 13869, 13870; KEGG R01728; MetaNetX MNXR103121

21. Prephenate dehydratase (PPNDH), EC 4.2.1.51, 4.2.1.91
   H+ + Prephenate => CO2 + H2O + Phenylpyruvate  (cytosol)
   Genes: k141_171_12
   Rhea 21648, 21649; KEGG R01373; MetaNetX MNXR126086